DL (cumbof/muODE): pyruvate fermentation to (S)-acetoin
Organism: an organism or community that the file does not name
7 reactions and 2 genes.

1. pyruvate:pyruvate acetaldehydetransferase (decarboxylating), EC 2.2.1.6
   H+ + 2 Pyruvate -> CO2 + ALCTT  (cytosol)
   Genes: CP102280_1_1013 or CP102280_1_1210

2. 2-Acetolactate pyruvate-lyase (carboxylating), EC 2.2.1.6
   ALCTT + TPP <-> Pyruvate + 2-Hydroxyethyl-ThPP  (cytosol)
   Genes: CP102280_1_1013 or CP102280_1_1210

3. pyruvate:thiamin diphosphate acetaldehydetransferase (decarboxylating), EC 2.2.1.6
   H+ + Pyruvate + TPP -> CO2 + 2-Hydroxyethyl-ThPP  (cytosol)
   Genes: CP102280_1_1013 or CP102280_1_1210

4. (S)-2-Aceto-2-hydroxybutanoate pyruvate-lyase (carboxylating), EC 2.2.1.6
   2-Hydroxyethyl-ThPP + 2-Oxobutyrate <-> TPP + 2-Aceto-2-hydroxybutanoate  (cytosol)
   Genes: CP102280_1_1013 or CP102280_1_1210

5. (S)-2-Acetolactate pyruvate-lyase (carboxylating), EC 2.2.1.6
   TPP + (2S)-2-hydroxy-2-methyl-3-oxobutanoate <-> Pyruvate + 2-Hydroxyethyl-ThPP  (cytosol)
   Genes: CP102280_1_1013 or CP102280_1_1210

6. pyruvate:2-oxobutanoate acetaldehydetransferase (decarboxylating), EC 2.2.1.6
   H+ + Pyruvate + 2-Oxobutyrate -> CO2 + 2-Aceto-2-hydroxybutanoate  (cytosol)
   Genes: CP102280_1_1013 or CP102280_1_1210

7. pyruvate:pyruvate acetaldehydetransferase (decarboxylating), EC 2.2.1.6
   H+ + 2 Pyruvate -> CO2 + (2S)-2-hydroxy-2-methyl-3-oxobutanoate  (cytosol)
   Genes: CP102280_1_1013 or CP102280_1_1210

Genes: CP102280_1_1013, CP102280_1_1210